bin35.mdl (vicru93/Community-scale-metabolic-modelling-in-AD): Porphyrin and chlorophyll metabolism
Organism: an organism or community that the file does not name
18 reactions and 8 genes.
The model file names no subsystems; reactions are grouped by the subsystem or pathway that their identifiers have in BiGG, VMH, KEGG or MetaCyc, so a group may be only a fragment of its pathway.

reaction | equation | compartment | EC | gene rule | PMID
ATP:cob(I)yrinic acid-a,c-diamide Cobeta-adenosyltransferase | ATP + H+ + Cob(I)yrinate diamide -> Triphosphate + Adenosyl cobyrinate diamide | cytosol | 2.5.1.17 | bin35.fa_assembly.RAST.CDS.2429 and bin35.fa_assembly.RAST.CDS.2429_mRNA | -
[c0] | 2 ATP + Reduced-Flavoproteins + 2 Cbi(II) <-> 3 H+ + 2 Triphosphate + 2 Adenosyl cobinamide + Oxidized-Flavoproteins | cytosol | 2.5.1.17 | bin35.fa_assembly.RAST.CDS.2429 and bin35.fa_assembly.RAST.CDS.2429_mRNA | -
ATP:cob(I)alamin Co-beta-adenosyltransferase | ATP + Cbl <-> Calomide + Triphosphate | cytosol | 2.5.1.17 | bin35.fa_assembly.RAST.CDS.2429 and bin35.fa_assembly.RAST.CDS.2429_mRNA | -
Adenosylcobalamin 5'-phosphate synthase | alpha-Ribazole + Adenosylcobinamide-GDP <-> H+ + GMP + Calomide | cytosol | 2.7.8.26 | bin35.fa_assembly.RAST.CDS.2340_mRNA and bin35.fa_assembly.RAST.CDS.2340 | -
Adenosyl cobinamide kinase | ATP + Adenosyl cobinamide -> ADP + H+ + Adenosyl cobinamide phosphate | cytosol | 2.7.1.156 | - | -
Adenosyl cobinamide phosphate guanyltransferase | GTP + Adenosyl cobinamide phosphate -> PPi + H+ + Adenosylcobinamide-GDP | cytosol | 2.7.7.62 | bin35.fa_assembly.RAST.CDS.2339 and bin35.fa_assembly.RAST.CDS.2339_mRNA | -
ATP:cobinamide Cobeta-adenosyltransferase | ATP + H+ + Cobinamide -> Triphosphate + Adenosyl cobinamide | cytosol | 2.5.1.17 | bin35.fa_assembly.RAST.CDS.2429 and bin35.fa_assembly.RAST.CDS.2429_mRNA | -
Nicotinate-nucleotide:dimethylbenzimidazole phospho-D-ribosyltransferase | Nicotinate ribonucleotide + Dimethylbenzimidazole <-> H+ + Niacin + alpha-Ribazole 5'-phosphate | cytosol | 2.4.2.21 | bin35.fa_assembly.RAST.CDS.611_mRNA and bin35.fa_assembly.RAST.CDS.611 | -
alpha-ribazole 5-phosphate phosphatase | H2O + alpha-Ribazole 5'-phosphate -> Phosphate + alpha-Ribazole | cytosol | 3.1.3.73 | - | -
5-aminolevulinate hydro-lyase (adding 5-aminolevulinate and cyclizing; porphobilinogen-forming) | 2 5-Aminolevulinate -> 2 H2O + H+ + Porphobilinogen | cytosol | 4.2.1.24 | - | -
porphobilinogen:(4-[2-carboxyethyl]-3-[carboxymethyl]pyrrol-2-yl)methyltransferase (hydrolysing) | 4 Porphobilinogen + H2O -> Hydroxymethylbilane + 4 NH3 | cytosol | 4.3.1.8, 2.5.1.61 | - | -
Hydroxymethylbilane hydro-lyase(cyclizing) | Hydroxymethylbilane -> UroporphyrinogenIII + H2O | cytosol | 4.2.1.75 | - | -
S-Adenosyl-L-methionine:uroporphyrin-III C-methyltransferase | 2 S-Adenosyl-L-methionine + UroporphyrinogenIII -> 2 S-Adenosyl-homocysteine + H+ + Precorrin 2 | cytosol | 2.1.1.107 | - | -
S-Adenosyl-L-methionine:uroporphyrin-III C-methyltransferase | Precorrin 2 + NAD -> Sirohydrochlorin + NADH + 2 H+ | cytosol | 1.3.1.76 | - | -
S-Adenosyl-L-methionine:uroporphyrin-III C-methyltransferase | Sirohydrochlorin + Fe2+ -> 2 H+ + Siroheme | cytosol | 4.99.1.4 | - | -
Uroporphyrinogen-III carboxy-lyase | 4 H+ + UroporphyrinogenIII -> 4 CO2 + CoproporphyrinogenIII | cytosol | 4.1.1.37 | - | -
coproporphyrinogen-III:S-adenosyl-L-methionine oxidoreductase(decarboxylating) | CoproporphyrinogenIII + 2 S-Adenosyl-L-methionine -> 2 CO2 + 2 L-Methionine + ProtoporphyrinogenIX + 2 5'-Deoxyadenosine | cytosol | 1.3.98.3, 1.3.99.22 | - | -
protoheme ferro-lyase (protoporphyrin-forming) | Protoporphyrin + Fe2+ -> Heme + 2 H+ | cytosol | 4.99.1.1 | - | -

Genes: bin35.fa_assembly.RAST.CDS.2429, bin35.fa_assembly.RAST.CDS.2429_mRNA, bin35.fa_assembly.RAST.CDS.2339, bin35.fa_assembly.RAST.CDS.2339_mRNA, bin35.fa_assembly.RAST.CDS.2340_mRNA, bin35.fa_assembly.RAST.CDS.2340, bin35.fa_assembly.RAST.CDS.611_mRNA, bin35.fa_assembly.RAST.CDS.611